One subsystem of 203.100 (emmamglass/Bacterial_Pathogens_GENRE_Database), a genome-scale metabolic model of Campylobacter rectus: 20 reactions and 16 genes.
The model file names no subsystems; reactions are grouped by the subsystem or pathway that their identifiers have in BiGG, VMH, KEGG or MetaCyc, so a group may be only a fragment of its pathway.
The model names genes by KEGG entries, such as mpl:Mpal_1220. These are probably homologs, not this organism's own genes.

1. Serine Acetyltransferase, EC 2.3.1.30
   Acetyl-CoA + L-Serine <-> CoA + O-Acetyl-L-serine  (cytosol)
   Genes: mpl:Mpal_1220 or crx:CRECT_0773

2. Cysteine Synthase, EC 2.5.1.47, 2.5.1.65
   H2S + O-Acetyl-L-serine -> Acetate + L-Cysteine  (cytosol)
   Genes: crx:CRECT_0772

3. CGT, EC 2.6.1.1, 2.6.1.3
   Mercaptopyruvate + L-Glutamate <-> L-Cysteine + 2-Oxoglutarate  (cytosol)
   Genes: crx:CRECT_1133

4. L-Cysteate:2-oxoglutarate aminotransferase, EC 2.6.1.1
   L-Cysteate + 2-Oxoglutarate <-> 3-Sulfopyruvate + L-Glutamate  (cytosol)
   Genes: crx:CRECT_1133

5. 3-Sulfino-L-Alanine:2-Oxoglutarate Aminotransferase, EC 2.6.1.1
   3-Sulfinoalanine + 2-Oxoglutarate <-> 3-Sulfinopyruvate + L-Glutamate  (cytosol)
   Genes: crx:CRECT_1133

6. (R)-2-hydroxyacid:NAD+ oxidoreductase, EC 1.1.1.272, 1.1.1.337
   (2R)-3-Sulfolactate + NAD <-> NADH + H+ + 3-Sulfopyruvate  (cytosol)
   Genes: crx:CRECT_1217

7. L-Cysteine Hydrogen-Sulfide-Lyase (Deaminating; Pyruvate-Forming), EC 4.1.99.1, 4.4.1.1, 4.4.1.28
   H2O + L-Cysteine -> NH3 + Pyruvate + H+ + H2S  (cytosol)
   Genes: crx:CRECT_2363

8. L-Cystine L-Cysteine-Lyase (Deaminating), EC 4.4.1.1, 4.4.1.8
   L-Cystine + H2O <-> Thiocysteine + NH3 + Pyruvate  (cytosol)
   Genes: crx:CRECT_2363

9. O-Acetyl-L-Homoserine:Hydrogen Sulfide S-(3-Amino-3-Carboxypropyl)Transferase, EC 2.5.1.49, 4.2.99.10
   O-Acetyl-L-homoserine + H2S -> Acetate + Homocysteine  (cytosol)
   Genes: crx:CRECT_1006

10. 5-Methyltetrahydrofolate:L-homocysteine S-methyltransferase, EC 2.1.1.13
   Homocysteine + 5-Methyltetrahydrofolate <-> L-Methionine + Tetrahydrofolate  (cytosol)
   Genes: daa:AKL17_2636

11. L-Methionine methanethiol-lyase (deaminating), EC 4.4.1.11
   H2O + L-Methionine -> 2-Oxobutyrate + MTTL + NH3  (cytosol)
   Genes: cbi:CLJ_B0032

12. Methionine Adenosyltransferase, EC 2.5.1.6
   H2O + ATP + L-Methionine -> Phosphate + PPi + S-Adenosyl-L-methionine + H+  (cytosol)
   Genes: crx:CRECT_0755

13. DNA (cytosine-5-)-methyltransferase, EC 2.1.1.37
   DNA cytosine + S-Adenosyl-L-methionine <-> DNA 5-methylcytosine + S-Adenosyl-homocysteine + H+  (cytosol)
   Genes: ank:AnaeK_3948 or sgq:SGLAD_v1c04160

14. S-Adenosyl-L-homocysteine homocysteinylribohydrolase, EC 3.2.2.9
   H2O + S-Adenosyl-homocysteine <-> S-Ribosylhomocysteine + Adenine  (cytosol)
   Genes: crx:CRECT_1981

15. 5'-methylthioadenosine nucleosidase, EC 3.2.2.16, 3.2.2.9
   H2O + 5-Methylthioadenosine <-> 5-Methylthio-D-ribose + Adenine  (cytosol)
   Genes: crx:CRECT_1981

16. S-(5-deoxy-D-ribos-5-yl)-L-homocysteine homocysteine-lyase[(4S)-4,5-dihydroxypentan-2,3-dione-forming], EC 4.4.1.21
   S-Ribosylhomocysteine -> N-(3-Oxododecanoyl)homoserine lactone + Homocysteine  (cytosol)
   Genes: crx:CRECT_0399

17. Beta-cystathionase, EC 4.4.1.8
   (2R)-2-azaniumyl-4-{[(2R)-2-azaniumyl-2-carboxylatoethyl]sulfanyl}butanoate + H2O -> NH3 + Pyruvate + Homocysteine  (cytosol)
   Genes: crx:CRECT_2363

18. 5-Methylthio-5-deoxy-D-ribose-1-phosphate ketol-isomerase, EC 5.3.1.23
   methylthioribose-1-phosphate <-> methylthioribulose-1-phosphate  (cytosol)
   Genes: aae:aq_2114

19. Homoserine O-Succinyltransferase, EC 2.3.1.46
   Succinyl-CoA + L-Homoserine -> O-Succinyl-L-homoserine + CoA  (cytosol)
   Genes: crx:CRECT_1052

20. Acetyl-CoA:L-homoserine O-acetyltransferase, EC 2.3.1.31
   Acetyl-CoA + L-Homoserine -> CoA + O-Acetyl-L-homoserine  (cytosol)
   Genes: crx:CRECT_1052

Subsystem: Cysteine and methionine metabolism